One subsystem of 2828363.26 (emmamglass/ProbioticsAndWomensHealth), a genome-scale metabolic model of Corynebacterium kroppenstedtii: 6 reactions and 8 genes.
The model file names no subsystems; reactions are grouped by the subsystem or pathway that their identifiers have in BiGG, VMH, KEGG or MetaCyc, so a group may be only a fragment of its pathway.
Gene identifiers with a prefix, such as haf:C8233_07130, appear to be sequence matches in KEGG and can belong to other species.

reaction | equation | compartment | EC | gene rule | PMID
S-Adenosyl-L-Methionine:Malonyl-Coa O-Methyltransferase | S-Adenosyl-L-methionine + Malonyl-CoA ⇌ Malonyl-CoA methyl ester + S-Adenosyl-homocysteine | cytosol | 2.1.1.197 | haf:C8233_07130 or mara:D0851_05990 | -
Biotin:CoA ligase (AMP-forming) | BIOT + ATP → Biotinyl-5-AMP + PPi | cytosol | 6.2.1.11, 6.3.4.10, 6.3.4.11 | ckp:ckrop_1528 or wci:WS105_0555 | -
Biotinyl-5'-AMP:apo-[carboxylase] ligase (AMP-forming) | Apo-[carboxylase] + Biotinyl-5-AMP ⇌ AMP + 2 H+ + Holo-[carboxylase] | cytosol | 6.3.4.10, 6.3.4.11, 6.3.4.15 | ckp:ckrop_1528 or wci:WS105_0555 | -
6-Carboxyhexanoyl-Coa:L-Alanine C-Carboxyhexanoyltransferase (Decarboxylating) | Pimeloyl-CoA + L-Alanine + H+ ⇌ 8-Amino-7-oxononanoate + CoA + CO2 | cytosol | 2.3.1.47 | ckp:ckrop_1506 | -
7,8-diaminonanoate transaminase | 8-Amino-7-oxononanoate + S-Adenosyl-L-methionine ⇌ S-Adenosyl-4-methylthio-2-oxobutanoate + 7-8-Diaminononanoate | cytosol | 2.6.1.62 | ckp:ckrop_0861 | -
7,8-Diaminononanoate:carbon-dioxide cyclo-ligase | 7-8-Diaminononanoate + ATP + CO2 → Dethiobiotin + ADP + Phosphate + 3 H+ | cytosol | 6.3.3.3 | ckp:ckrop_0862 or sgl:SG1466 | -

Subsystem: Biotin metabolism